AGORA2 Ruminococcaceae nov ERR1022311: Vitamin B6 metabolism
Organism: Ruminococcaceae nov ERR1022311
10 reactions and 7 genes.

1. Erythrose 4-phosphate dehydrogenase (E4PD), EC 1.2.1.72
   D-Erythrose 4-phosphate + H2O + NAD+ <=> 4-Phospho-D-erythronate + 2 H+ + NADH  (cytosol)
   Genes: ERR1022311.contigs.RAST.CDS.2073
   MetaNetX MNXR1822

2. Pyridoxine biosynthesis glutamine amidotransferase (PLPS), EC 2.4.2.-
   Glyceraldehyde 3-phosphate + L-glutamine + D-ribulose 5-phosphate(2-) => L-glutamate + 3 H2O + H+ + phosphate + Pyridoxal 5-phosphate  (cytosol)
   Genes: ERR1022311.contigs.RAST.CDS.962 or ERR1022311.contigs.RAST.CDS.963
   MetaNetX MNXR79873

3. O-Phospho-4-hydroxy-L-threonine:2-oxoglutarate aminotransferase (OHPBAT), EC 2.6.1.52
   L-glutamate + 2-Oxo-3-hydroxy-4-phosphobutanoate <=> 2-Oxoglutarate + O-Phospho-4-hydroxy-L-threonine  (cytosol)
   Genes: ERR1022311.contigs.RAST.CDS.2185
   MetaNetX MNXR32039

4. 4-Hydroxy-L-threonine synthase (4HTHRS), EC 4.2.3.1
   H2O + O-Phospho-4-hydroxy-L-threonine => 4-Hydroxy-L-threonine + phosphate  (cytosol)
   Genes: ERR1022311.contigs.RAST.CDS.1831
   MetaNetX MNXR239

5. Pyridoxamine Kinase (PYDAMK), EC 2.7.1.35
   ATP + Pyridoxamine => ADP + H+ + Pyridoxamine 5-phosphate  (cytosol)
   Genes: ERR1022311.contigs.RAST.CDS.1663
   Rhea 25107; KEGG R02493; MetaNetX MNXR103357

6. Pyridoxamine 5-Phosphate Oxidase (PYAM5POr), EC 1.4.3.5
   H2O + O2 + Pyridoxamine 5-phosphate => Hydrogen peroxide + Ammonium + Pyridoxal 5-phosphate  (cytosol)
   Genes: ERR1022311.contigs.RAST.CDS.662
   MetaNetX MNXR84084

7. Pyridoxal Kinase (PYDXK), EC 2.7.1.35
   ATP + Pyridoxal => ADP + H+ + Pyridoxal 5-phosphate  (cytosol)
   Genes: ERR1022311.contigs.RAST.CDS.1663
   Rhea 10227; KEGG R00174; MetaNetX MNXR103361

8. Pyridoxine Kinase (PYDXNK), EC 2.7.1.35
   ATP + Pyridoxine => ADP + H+ + Pyridoxine 5-phosphate  (cytosol)
   Genes: ERR1022311.contigs.RAST.CDS.1663
   Rhea 25111; KEGG R01909; MetaNetX MNXR103362

9. Pyridoxine 5-Phosphate Oxidase (PDX5PO), EC 1.4.3.5
   O2 + Pyridoxine 5-phosphate => Hydrogen peroxide + Pyridoxal 5-phosphate  (cytosol)
   Genes: ERR1022311.contigs.RAST.CDS.662
   MetaNetX MNXR4138

10. pyridoxine 5-phosphate oxidase (anaerboic (PDX5PO2), EC 1.4.3.5
   NAD+ + Pyridoxine 5-phosphate => H+ + NADH + Pyridoxal 5-phosphate  (cytosol)